Pathway: Bacterial secretion system - Chlamydia trachomatis A/7249
KEGG pathway ctrz03070
Organism: Chlamydia trachomatis A/7249 (Prokaryotes > Bacteria > Chlamydiota > Chlamydia)
Genes are placed on KEGG's reference pathway by orthology. The organism may not use every step.
Class: Environmental Information Processing > Membrane transport

## Genes
- A7249_00721: putative outer membrane porin HofQ [K03219]
- A7249_00091: type III secretion system regulator InvE [K04058]
- A7249_00599: flagellar MS-ring protein [K03222]
- A7249_00602: type III secretion system protein [K03226]
- A7249_00603: flagellar biosynthesis protein FliQ [K03227]
- A7249_00604: flagellar biosynthesis protein FliR [K03228]
- A7249_00093: type III secretion system protein [K03229]
- A7249_00092: type III secretion system protein InvA [K03230]
- A7249_00716: type III secretion system ATPase [K03224; EC 7.4.2.8]
- A7249_00601: type III secretion system protein [K03223]
- A7249_00612: putative outer membrane porin HofQ [K02453]
- A7249_00610: type IV pilin biogenesis protein [K02455]
- A7249_00611: hypothetical protein [K02454; EC 7.4.2.8]
- A7249_00480: bifunctional preprotein translocase subunit SecD/SecF [K12257]
- A7249_00337: preprotein translocase subunit SecE [K03073]
- A7249_00374: preprotein translocase subunit SecG [K03075]
- A7249_00549: preprotein translocase subunit SecY [K03076]
- A7249_00797: preprotein translocase subunit YajC [K03210]
- A7249_00267: putative inner membrane protein translocase component YidC [K03217]
- A7249_00752: preprotein translocase subunit SecA [K03070; EC 7.4.2.8]
- A7249_00883: signal recognition particle-docking protein FtsY [K03110]
- A7249_00027: signal recognition particle protein [K03106; EC 3.6.5.4]
